One subsystem of iML1515 (ecModels, model), a genome-scale metabolic model of Escherichia coli str. K-12 substr. MG1655: 233 reactions and 231 genes (part 2 of 2).

- ATP + L-Ribulose => H+ + ADP + L-Ribulose 5-phosphate in the cytosol. L-ribulokinase (L-ribulose) (EC 2.7.1.16), encoded by araB [b0063].
- H2O + Melibiose => D-Glucose + D-Galactose in the cytosol. A-galactosidase (melibiose) (EC 3.2.1.20, 3.2.1.22), encoded by melA [b4119].
- L-Fucose <=> L-fuculose in the cytosol. L-fucose isomerase (EC 5.3.1.3), encoded by fucI [b2802].
- ATP + L-fuculose => H+ + ADP + L-Fuculose 1-phosphate in the cytosol. L-fuculokinase (EC 2.7.1.51), encoded by fucK [b2803].
- H+ + O2 + 3-(3-hydroxy-phenyl)propionate + Nicotinamide adenine dinucleotide - reduced => 3-(2,3-Dihydroxyphenyl)propanoate + Nicotinamide adenine dinucleotide + H2O in the cytosol. 3-(3-hydroxy-phenyl)propionate hydroxylase (EC 1.14.13.127), encoded by mhpA [b0347].
- 3-(2,3-Dihydroxyphenyl)propanoate + O2 => H+ + 2-Hydroxy-6-oxonona-2,4-diene-1,9-dioate in the cytosol. 2,3-dihydroxypheylpropionate 1,2-dioxygenase (EC 1.13.11.16), encoded by mhpB [b0348].
- H2O + 2-Hydroxy-6-oxonona-2,4-diene-1,9-dioate => H+ + Succinate + 2-Oxopent-4-enoate in the cytosol. 2-hydroxy-6-ketonona-2,4-dienedioic acid hydrolase (EC 3.7.1.14), encoded by mhpC [b0349].
- L-ascorbate-6-phosphate + H2O => H+ + 3-keto-L-gulonate-6-phosphate in the cytosol. L-ascorbate 6-phosphate lactonase (EC 3.1.1.-), encoded by ulaG [b4192].
- 2(alpha-D-Mannosyl-6-phosphate)-D-glycerate + H2O => D-Mannose 6-phosphate + (R)-Glycerate in the cytosol. 2-O-alpha-mannosyl-6-phosphate-D-glycerate hydrolase (EC 3.2.1.170), encoded by mngB [b0732].
- H+ + 2-Hydroxy-3-oxopropanoate + Nicotinamide adenine dinucleotide - reduced <=> Nicotinamide adenine dinucleotide + (R)-Glycerate in the cytosol. Tartronate semialdehyde reductase (EC 1.1.1.-, 1.1.1.60), encoded by glxR [b0509] or garR [b3125].
- Nicotinamide adenine dinucleotide + (-)-Ureidoglycolate => H+ + Oxalureate + Nicotinamide adenine dinucleotide - reduced in the cytosol. Ureidoglycolate dehydrogenase (EC 1.1.1.154, 1.1.1.350), encoded by allD [b0517].
- N-acetylmuramate 6-phosphate + H2O => N-Acetyl-D-glucosamine 6-phosphate + D-Lactate in the cytosol. N-acetylmuramate 6-phosphate hydrolase (EC 4.2.1.126), encoded by murQ [b2428].
- Cytidine + H2O => D-Ribose + Cytosine in the cytosol. Cytidine hydrolase (EC 3.2.2.3, 3.2.2.8), encoded by rihA [b0651] or rihB [b2162] or rihC [b0030].
- 2-Oxoglutarate + O2 + Taurine => H+ + Sulfite + Aminoacetaldehyde + Succinate + CO2 in the cytosol. Taurine dioxygenase (EC 1.14.11.17), encoded by tauD [b0368].
- 2-Deoxy-D-ribose 1-phosphate <=> 2-Deoxy-D-ribose 5-phosphate in the cytosol. Phosphopentomutase 2 (deoxyribose) (EC 5.4.2.7), encoded by deoB [b4383].
- 2-Deoxy-D-ribose 5-phosphate => Glyceraldehyde 3-phosphate + Acetaldehyde in the cytosol. Deoxyribose-phosphate aldolase (EC 4.1.2.4), encoded by deoC [b4381].
- D-Glucarate => 5-Dehydro-4-deoxy-D-glucarate + H2O in the cytosol. Glucarate dehydratase (EC 4.2.1.40), encoded by gudX [b2788] or gudD [b2787].
- 5-Dehydro-4-deoxy-D-glucarate => 2-Hydroxy-3-oxopropanoate + Pyruvate in the cytosol. 5-dehydro-4-deoxyglucarate aldolase (EC 4.1.2.20), encoded by garL [b3126].
- Hydroxypyruvate <=> 2-Hydroxy-3-oxopropanoate in the cytosol. Hydroxypyruvate isomerase (EC 5.3.1.22), encoded by hyi [b0508].
- H+ + O2 + Phenylpropanoate + Nicotinamide adenine dinucleotide - reduced => Nicotinamide adenine dinucleotide + Cis-3-(3-carboxyethyl)-3,5-cyclohexadiene-1,2-diol in the cytosol. Phenylpropanoate Dioxygenase (EC 1.14.12.19), encoded by hcaC [b2540] and hcaD [b2542] and hcaE [b2538] and hcaF [b2539].
- Nicotinamide adenine dinucleotide + Cis-3-(3-carboxyethyl)-3,5-cyclohexadiene-1,2-diol => H+ + 3-(2,3-Dihydroxyphenyl)propanoate + Nicotinamide adenine dinucleotide - reduced in the cytosol. 2,3-dihydroxyphenylpropionate dehydrogenase (EC 1.3.1.87), encoded by hcaB [b2541].
- H+ + O2 + 3-hydroxycinnamic acid + Nicotinamide adenine dinucleotide - reduced => Nicotinamide adenine dinucleotide + 2,3-dihydroxicinnamic acid + H2O in the cytosol. 3-hydroxycinnamate hydroxylase (EC 1.14.13.127), encoded by mhpA [b0347].
- 6 H2O + Myo-Inositol hexakisphosphate => Myo-Inositol + 6 Phosphate in the periplasm. Phytase (periplasm), encoded by appA [b0980].
- H2O + Trehalose => 2 D-Glucose in the periplasm. Alpha,alpha-trehalase (periplasm) (EC 3.2.1.28), encoded by treA [b1197].
- L-Lyxose => L-Xylulose in the cytosol. Lyxose isomerase (EC 5.3.1.-), encoded by rhaA [b3903].
- ATP + L-Xylulose => H+ + ADP + L-Xylulose 5-phosphate in the cytosol. L-xylulokinase (EC 2.7.1.53), encoded by araB [b0063] or lyxK [b3580].
- Uridine + H2O => D-Ribose + Uracil in the cytosol. Uridine hydrolase (EC 3.2.2.3), encoded by rihA [b0651] or rihB [b2162] or rihC [b0030].
- Nicotinamide adenine dinucleotide + D-Malate => Pyruvate + Nicotinamide adenine dinucleotide - reduced + CO2 in the cytosol. Malate decarboxylating oxidoreductase (decarboxylating) (EC 1.1.1.83), encoded by dmlA [b1800].
- Beta D-Galactose => D-Galactose in the periplasm. Aldose-1-epimerase (EC 5.1.3.3), encoded by galM [b0756].
- 2,3-diaminopropionate + H2O => 2 Ammonium + Pyruvate in the cytosol. 2,3-diaminopropionate amonnia lyase (EC 4.3.1.15), encoded by ygeX [b2871].
- H2O + Lactose => D-Galactose + D-Glucose in the periplasm. B-galactosidase (EC 3.2.1.108, 3.2.1.23), encoded by bglX [b2132].
- H2O + UDPgalactose => Alpha-D-Galactose 1-phosphate + 2 H+ + UMP in the periplasm. UDPgalactose pyrophosphohydrolase (EC 3.6.1.45), encoded by ushA [b0480].
- H2O + Alpha-D-Galactose 1-phosphate => D-Galactose + Phosphate in the periplasm. D-galactose 1-phosphatase (EC 3.1.3.94), encoded by agp [b1002].
- H2O + UDP-N-acetyl-D-glucosamine => 2 H+ + N-Acetyl-D-glucosamine 1-phosphate + UMP in the periplasm. UDP-N-acetyl-D-glucosamine pyrophosphohydrolase (periplasm) (EC 3.6.1.45), encoded by ushA [b0480].
- H2O + N-Acetyl-D-glucosamine 1-phosphate => N-Acetyl-D-glucosamine + Phosphate in the periplasm. N-acetyl-D-glucosamine 1-phosphatase (periplasm) (EC 3.1.3.10), no gene assigned.
- H2O + UDP-N-acetyl-D-galactosamine => 2 H+ + N-Acetyl-D-galactosamine 1-phosphate + UMP in the periplasm. UDP-N-acetyl-D-galactosamine pyrophosphohydrolase (periplasm) (EC 3.6.1.45), encoded by ushA [b0480].
- H2O + N-Acetyl-D-galactosamine 1-phosphate => N-Acetyl-D-galactosamine + Phosphate in the periplasm. N-acetyl-D-galactosamine 1-phosphatase (periplasm) (EC 3.1.3.10), no gene assigned.
- H2O + UDP-D-glucuronate => 2 H+ + D-Glucuronate 1-phosphate + UMP in the periplasm. UDP-D-glucuronate pyrophosphohydrolase (periplasm), encoded by ushA [b0480].
- H2O + D-Glucuronate 1-phosphate => D-Glucuronate + Phosphate in the periplasm. Glucuronate 1-phosphate phosphatase (periplasm), no gene assigned.
- D Arabinose <=> D-Ribulose in the cytosol. L-fucose isomerase (EC 5.3.1.3), encoded by fucI [b2802].
- H2O + Alpha-D-Ribose 5-phosphate => D-Ribose + Phosphate in the periplasm. Ribose 5-phosphate phosphatase, encoded by aphA [b4055] or phoA [b0383].
- 1,4-alpha-D-glucan => Maltohexaose in the cytosol. Alpha-amylase, encoded by amyA [b1927].
- 1,4-alpha-D-glucan => Maltohexaose in the periplasm. Alpha-amylase (periplasm), encoded by malS [b3571].
- Alpha-D-Ribose 1-phosphate + ATP => H+ + D-Ribose 1,5-bisphosphate + ADP in the cytosol. Ribose 1-phosphokinase, no gene assigned.
- D-Ribose 1,5-bisphosphate + ATP => ADP + 5-Phospho-alpha-D-ribose 1-diphosphate in the cytosol. Ribose-1,5-bisphosphokinase (EC 2.7.4.23), encoded by phnN [b4094].
- D-Allose + ATP => H+ + ADP + D-Allose 6-phosphate in the cytosol. Allose kinase (EC 2.7.1.55), encoded by alsK [b4084].
- D-Allose 6-phosphate <=> Allulose 6-phosphate in the cytosol. Allose 6-phosphate isomerase (EC 5.3.1.6), encoded by rpiB [b4090].
- H+ + Nicotinamide adenine dinucleotide phosphate - reduced + D-Lactaldehyde => (R)-Propane-1,2-diol + Nicotinamide adenine dinucleotide phosphate in the cytosol. Propane-1,2-diol:NADP+ 1-oxidoreductase (EC 1.1.1.-), encoded by yahK [b0325].
- D-Galactarate => 5-Dehydro-4-deoxy-D-glucarate + H2O in the cytosol. Galactarate dehydratase (EC 4.2.1.42), encoded by garD [b3128].
- H+ + 2,5-diketo-D-gluconate + Nicotinamide adenine dinucleotide - reduced => Nicotinamide adenine dinucleotide + 5-Dehydro-D-gluconate in the cytosol. 2,5-diketo-D-gluconate reductase (NADH), encoded by ghrB [b3553].
- H2O + Glycerol 2-phosphate => Glycerol + Phosphate in the periplasm. Glycerol 2-phosphate phosphatase (periplasmic) (EC 3.1.3.19), encoded by aphA [b4055] or phoA [b0383].
- 2-Oxobutanoate + Coenzyme A => Propanoyl-CoA + Formate in the cytosol. 2-Oxobutanoate formate lyase (EC 2.3.1.-, 2.3.1.54), encoded by (pflA [b0902] and pflB [b0903]) or (pflB [b0903] and pflA [b0902] and grcA [b2579]) or (pflA [b0902] and tdcE [b3114]).
- Oxalate + Formyl-CoA(4-) <=> Oxalyl-CoA + Formate in the cytosol. Formyl-CoA Transferase (EC 2.8.3.16), encoded by frc [b2374].
- H+ + Oxalyl-CoA => Formyl-CoA(4-) + CO2 in the cytosol. Oxalyl-CoA decarboxylase (EC 4.1.1.8), encoded by oxc [b2373].
- H2O + UDPglucose => 2 H+ + D-Glucose 1-phosphate + UMP in the periplasm. UDPglucose pyrophosphohydrolase (EC 3.6.1.45, 3.6.1.8, 3.6.1.9), encoded by ushA [b0480].
- Nicotinamide adenine dinucleotide phosphate + H2O + Propanal => 2 H+ + Propionate (n-C3:0) + Nicotinamide adenine dinucleotide phosphate - reduced in the cytosol. Aldehyde dehydrogenase (propanal, NADP), encoded by ahr [b4269] or aldB [b3588] or yqhD [b3011].
- D-Galactonate => H2O + 2-Dehydro-3-deoxy-D-galactonate in the cytosol. Galactonate dehydratase (EC 4.2.1.140, 4.2.1.6), encoded by dgoD [b4478].
- ATP + 2-Dehydro-3-deoxy-D-galactonate => H+ + ADP + 2-Dehydro-3-deoxy-D-galactonate 6-phosphate in the cytosol. 2-dehydro-3-deoxygalactonokinase (EC 2.7.1.178, 2.7.1.58), encoded by dgoK [b3693].
- 2 Deoxy D glucose 6 phosphate + H2O => Phosphate + 2 Deoxy D glucose in the cytosol. 2 deoxyglucose 6 phosphatase (EC 3.1.3.68), encoded by hxpA [b2293] or yigL [b3826] or hxpB [b1727] or cof [b0446].
- 6-Phospho-beta-D-glucosyl-(1,4)-D-glucose + H2O => D-Glucose + D-Glucose 6-phosphate in the cytosol. 6-phospho-beta-glucosidase, encoded by ascB [b2716] or chbF [b1734] or bglB [b3721].
- Psicoselysine <=> Fructoselysine in the cytosol. Fructoselysine 3-epimerase, encoded by frlC [b4474].
- ATP + Fructoselysine => H+ + Fructoselysine Phosphate + ADP in the cytosol. Fructoselysine Kinase, encoded by frlD [b3374].
- D-tartrate => H2O + Oxaloacetate in the cytosol. D(-)-tartrate dehydratase (EC 4.2.1.81), encoded by fumB [b4122].
- Nicotinamide adenine dinucleotide + L-Galactonate => H+ + D-Tagaturonate + Nicotinamide adenine dinucleotide - reduced in the cytosol. L-galactonate oxidoreductase (EC 1.1.1.), encoded by lgoD [b4358].
- Cyclic diguanosine monophosphate + H2O => H+ + 5-Phosphoguanylyl(3->5)guanosine in the cytosol. 3,5-cyclic-nucleotide phosphodiesterase, encoded by pdeR [b1285] or dosP [b1489] or pdeF [b2503] or pdeH [b3525] or pdeL [b0315].
- Nicotinamide adenine dinucleotide + Phenylacetaldehyde + H2O <=> 2 H+ + Phenylacetic acid + Nicotinamide adenine dinucleotide - reduced in the cytosol. Aldehyde dehydrogenase (phenylacetaldehyde, NAD) (EC 1.2.1.39, 1.2.1.5), encoded by feaB [b1385].
- Phenylacetic acid + ATP + Coenzyme A => Phenylacetyl-CoA + Diphosphate + AMP in the cytosol. Phenylacetate-CoA ligase (EC 6.2.1.30), encoded by paaK [b1398].
- H+ + Phenylacetyl-CoA + O2 + Nicotinamide adenine dinucleotide phosphate - reduced => Nicotinamide adenine dinucleotide phosphate + H2O + Ring 1,2-epoxyphenylacetyl-CoA in the cytosol. Ring 1,2-phenylacetyl-CoA epoxidase (NADPH), encoded by paaB [b1389] and paaA [b1388] and paaD [b1391] and paaE [b1392] and paaC [b1390].
- Ring 1,2-epoxyphenylacetyl-CoA <=> 2-oxepin-2(3H)-ylideneacetyl-CoA in the cytosol. Ring 1,2-epoxyphenylacetyl-CoA isomerase (oxepin-CoA forming), encoded by paaG [b1394].
- Nicotinamide adenine dinucleotide phosphate + 2 H2O + 2-oxepin-2(3H)-ylideneacetyl-CoA => 2 H+ + 3-oxo-5,6-dehydrosuberyl-CoA + Nicotinamide adenine dinucleotide phosphate - reduced in the cytosol. Oxepin-CoA hydrolase/ 3-oxo-5,6-dehydrosuberyl-CoA semialdehyde dehydrogenase (NADP+), encoded by paaZ [b1387].
- 3-oxo-5,6-dehydrosuberyl-CoA + Coenzyme A => Acetyl-CoA + 2,3-dehydroadipyl-CoA in the cytosol. 3-oxo-5,6-dehydrosuberyl-CoA thiolase (EC 2.3.1.223), encoded by paaJ [b1397] and paaG [b1394].
- H2O + 2,3-dehydroadipyl-CoA <=> (3S)-3-Hydroxyadipyl-CoA in the cytosol. 2,3-dehydroadipyl-CoA hydratase (EC 4.2.1.17), encoded by paaF [b1393].
- Nicotinamide adenine dinucleotide + (3S)-3-Hydroxyadipyl-CoA <=> H+ + 3-Oxoadipyl-CoA + Nicotinamide adenine dinucleotide - reduced in the cytosol. 3-hydroxyadipyl-CoA dehydrogenase (NAD+) (EC 1.1.1.157, 1.1.1.35), encoded by paaH [b1395].
- 3-Oxoadipyl-CoA + Coenzyme A => Acetyl-CoA + Succinyl-CoA in the cytosol. 3-oxoadipyl-CoA thiolase (EC 2.3.1.16, 2.3.1.174), encoded by paaJ [b1397].
- Acetyl-CoA + Acetoacetate => Acetate + Acetoacetyl-CoA in the cytosol. Acetyl-CoA:acetoacetyl-CoA transferase (EC 2.8.3.8, 2.8.3.9), encoded by (atoA [b2222] and atoD [b2221]) or ydiF [b1694].
- Acetyl-CoA + Hexanoate (n-C6:0) => Acetate + Hexanoyl-CoA (n-C6:0CoA) in the cytosol. Acetyl-CoA:hexanoate-CoA transferase (EC 2.8.3.8), encoded by atoA [b2222] and atoD [b2221].
- Phenylacetyl-CoA + H2O => H+ + Phenylacetic acid + Coenzyme A in the cytosol. Phenylacetyl-CoA thioesterase, encoded by paaI [b1396].
- H+ + 3-Hydroxypropanal + Nicotinamide adenine dinucleotide phosphate - reduced <=> 1,3-Propanediol + Nicotinamide adenine dinucleotide phosphate in the cytosol. 1,3-propanediol dehydrogenase, encoded by yqhD [b3011].
- Glycerol 2-phosphate + H2O => Phosphate + Glycerol in the cytosol. Glycerol-2-phosphate phosphatase (EC 3.1.3.19), encoded by suhB [b2533].
- D-Xylonate <=> H2O + 2-dehydro-3-deoxy-D-arabinonate in the cytosol. D-xylonate dehydratase, encoded by yagF [b0269] or yjhG [b4297].
- 1-O-methyl-Beta-D-glucuronate + H2O => D-Glucuronate + Methanol in the cytosol. 1-O-Methyl-Beta-D-glucuronidase, encoded by uidA [b1617].
- O2 + Myo-Inositol <=> H+ + D-Glucuronate + H2O in the cytosol. Myo-Inositol:oxygen oxidoreductase (EC 1.13.99.1), encoded by yhiJ [b3488].
- 2 Reduced glutathione + 2-hydroxyethyldisulfide => 2 Mercaptoethanol + Oxidized glutathione in the cytosol. 2-hydroxyethyldisulfide reductase, encoded by yghU [b2989] or yfcG [b2302].
- Nicotinamide adenine dinucleotide + Cholate c => H+ + 3?,12?-dihydroxy-7-oxo-5?-cholan-24-oate + Nicotinamide adenine dinucleotide - reduced in the cytosol. 7-?-hydroxysteroid dehydrogenase, encoded by hdhA [b1619].
- Phenylhydantoin + H2O => Phenylureidoacetic acid in the cytosol. Phenylhydantoinase, encoded by hyuA [b2873].
- 3 H+ + Nicotinamide adenine dinucleotide phosphate - reduced + 6,7-Dihydropteridine => 5,6,7,8-tetrahydropteridine + Nicotinamide adenine dinucleotide phosphate in the cytosol. Dihydropteridine reductase (EC 1.5.1.34), encoded by nfsB [b0578].
- 3 H+ + 6,7-Dihydropteridine + Nicotinamide adenine dinucleotide - reduced => Nicotinamide adenine dinucleotide + 5,6,7,8-tetrahydropteridine in the cytosol. Dihydropteridine reductase (NADH) (EC 1.5.1.34), encoded by nfsB [b0578].
- 3,4-dihydroxyphenylacetyl-CoA + H2O => H+ + 3-4-Dihydroxyphenylacetate + Coenzyme A in the cytosol. Hydroxyphenylacetyl-CoA thioesterase, encoded by paaI [b1396].
- Diacetylchitobiose-6-phosphate + H2O => Acetate + N-monoacetylchitobiose 6'-phosphate in the cytosol. Chito-oligosaccharide mono-deacetylase, encoded by chbG [b1733].
- N-monoacetylchitobiose 6'-phosphate + H2O => N-Acetyl-D-glucosamine 6-phosphate + D-Glucosamine in the cytosol. Monoacetylchitobiose-6-phosphate hydrolase, encoded by chbF [b1734].
- H+ + Curcumin + Nicotinamide adenine dinucleotide phosphate - reduced => Nicotinamide adenine dinucleotide phosphate + Dihydrocurcumin in the cytosol. NADPH-dependent curcumin reductase, encoded by curA [b1449].
- H+ + Nicotinamide adenine dinucleotide phosphate - reduced + Dihydrocurcumin => Nicotinamide adenine dinucleotide phosphate + Tetrahydrocurcumin in the cytosol. NADPH-dependent dihydrocurcumin reductase, encoded by curA [b1449].
- D-Erythrose 4-phosphate + H2O => Phosphate + D-erythrose in the cytosol. Erythrose-4-phosphate phosphatase, encoded by yigL [b3826] or hxpA [b2293] or ybiV [b0822] or yqaB [b2690] or hxpB [b1727].
- D-Ribulose 5-phosphate + H2O => D-Ribulose + Phosphate in the cytosol. Ribulose-5-Phosphate Phosphatase, encoded by hxpA [b2293].
- H2O + 3-Phosphohydroxypyruvate => Phosphate + Hydroxypyruvate in the cytosol. 3-phosphohydroxypyruvate phosphatase, encoded by nudL [b1813].
- H+ + Hydroxypyruvate + Nicotinamide adenine dinucleotide phosphate - reduced => Nicotinamide adenine dinucleotide phosphate + (R)-Glycerate in the cytosol. Hydroxypyruvate reductase (NADPH) (EC 1.1.1.-, 1.1.1.79, 1.1.1.81), encoded by ghrA [b1033] or ghrB [b3553].
- H+ + Hydroxypyruvate + Nicotinamide adenine dinucleotide - reduced => Nicotinamide adenine dinucleotide + (R)-Glycerate in the cytosol. Hydroxypyruvate reductase (NADH) (EC 1.1.1.26, 1.1.1.29, 1.1.1.81), encoded by ghrA [b1033] or ghrB [b3553].
- Methylphosphonic acid + ATP => ?-D-ribose-1-methylphosphonate-5-triphosphate + Adenine in the cytosol. ?-D-ribose 1-methylphosphonate 5-triphosphate synthase, encoded by phnI [b4099] and phnL [b4096] and phnH [b4100] and phnG [b4101].
- ?-D-ribose-1-methylphosphonate-5-triphosphate + H2O => H+ + ?-D-ribose-1-methylphosphonate 5-phosphate + Diphosphate in the cytosol. RPnTP hydrolase, encoded by phnM [b4095].
- ?-D-ribose-1-methylphosphonate 5-phosphate => 5-phospho-?-D-ribose 1,2-cyclic phosphate + Methane in the cytosol. Carbon-phosphorous lyase, encoded by phnJ [b4098].
- H2O + 5-phospho-?-D-ribose 1,2-cyclic phosphate => H+ + D-Ribose 1,5-bisphosphate in the cytosol. 5-phospho-?-D-ribosyl 1,2-cyclic phosphate phosphodiesterase, encoded by phnP [b4092].
- D-Fructose 1-phosphate + H2O => D-Fructose + Phosphate in the cytosol. D-fructose 1-phosphate phosphatase, encoded by ybiV [b0822] or yqaB [b2690] or hxpA [b2293] or yidA [b3697].
- Nicotinamide adenine dinucleotide + 3-Hydroxypropanal + H2O => 2 H+ + Nicotinamide adenine dinucleotide - reduced + 3-Hydroxypropanoate in the cytosol. 3-Hydroxypropanal Dehydrogenase, encoded by puuC [b1300].
- 2-hydroxycyclohepta-1,4,6-triene-1-carboxyl-CoA + H2O => 2-hydroxycyclohepta-1,4,6-triene-1-carboxylate + Coenzyme A in the cytosol. 2-hydroxycyclohepta-1,4,6-triene-1-carboxyl-CoA thioesterase, encoded by paaY [b1400].
- L-rhamnonate <=> 2-dehydro-3-deoxy-L-rhamnonate + H2O in the cytosol. L-rhamnonate dehydratase, encoded by rhmD [b2247].
- 1-(?-D-sulfoquinovosyl)glycerol + H2O => Sulphoquinovose + Glycerol in the cytosol. Sulfoquinovosidase, encoded by yihQ [b3878].
- Sulphoquinovose => 6-deoxy-6-sulphofructose in the cytosol. Sulfoquinovose isomerase, encoded by yihS [b3880].
- 6-deoxy-6-sulphofructose + ATP => H+ + ADP + 6-deoxy-6-sulphofructose 1-phosphate in the cytosol. 6-deoxy-6-sulfofructose kinase, encoded by yihV [b3883].
- 6-deoxy-6-sulphofructose 1-phosphate => Dihydroxyacetone phosphate + Sulpholactaldehyde in the cytosol. 6-deoxy-6-sulfofructose-1-phosphate aldolase, encoded by yihT [b3881].
- H+ + Sulpholactaldehyde + Nicotinamide adenine dinucleotide - reduced => Nicotinamide adenine dinucleotide + 2,3-Dihydroxypropane-1-sulfonate in the cytosol. 3-sulfolactaldehyde reductase, encoded by yihU [b3882].
- Nicotinamide adenine dinucleotide phosphate + H2O + Gamma-glutamyl-gamma-butyraldehyde <=> Gamma-glutamyl-gamma aminobutyric acid + 2 H+ + Nicotinamide adenine dinucleotide phosphate - reduced in the cytosol. Gamma-glutamyl-gamma aminobutyric acid dehydrogenase (EC 1.2.1.-), encoded by puuC [b1300].
- Gamma-glutamyl-gamma aminobutyric acid + H2O => L-Glutamate + 4-Aminobutanoate in the cytosol. Gamma-glutamyl-gamma-aminobutyric acid hydrolase (EC 3.5.1.94), encoded by puuD [b1298].
- ATP + L-Glutamate + Putrescine => H+ + ADP + Phosphate + Gamma-glutamyl-putrescine in the cytosol. Gamma glutamyl putrescine synthase (EC 6.3.1.11), encoded by puuA [b1297].
- O2 + Gamma-glutamyl-putrescine + H2O => Ammonium + Hydrogen peroxide + Gamma-glutamyl-gamma-butyraldehyde in the cytosol. Gamma glutamyl putrescine oxidase, encoded by puuB [b1301].

Subsystem: Alternate Carbon Metabolism